One subsystem of SRR22360831_bin.3 (ParkinsonLab/Chicken_microbiome), a genome-scale metabolic model of an organism or community that the file does not name: 3 reactions and 2 genes.
The model file names no subsystems; reactions are grouped by the subsystem or pathway that their identifiers have in BiGG, VMH, KEGG or MetaCyc, so a group may be only a fragment of its pathway.

- 2 H+ + NADH + beta-Alanine <=> H2O + NAD + 3-Aminopropanal in the cytosol. 3-aminopropanal:NAD+ oxidoreductase (EC 1.2.1.3, 1.1.1.70), encoded by k141_103231_2168_744 or k141_8208_1783_623.
- H2O + NAD + 4-Aminobutanal => 2 H+ + NADH + GABA in the cytosol. 4-aminobutanal:NAD+ 1-oxidoreductase (EC 1.2.1.3, 1.1.1.70), encoded by k141_103231_2168_744 or k141_8208_1783_623.
- 2 H2O + NAD + 1-Pyrroline => 2 H+ + NADH + GABA in the cytosol. 1-pyrroline dehydrogenase (EC 1.2.1.19, 1.5.1.35), encoded by k141_103231_2168_744.

Subsystem: putrescine degradation V